Organism: Mus musculus
Category: Metabolic

## Description
A triglyceride (TG, triacylglycerol, TAG, or triacylglyceride) is an ester derived from glycerol and three fatty acids. Triglycerides are the main constituents of body fat in humans and other animals, as well as vegetable fat. They are also present in the blood to enable the bidirectional transference of adipose fat and blood glucose from the liver, and are a major component of human skin oils (Wikipedia). De novo biosynthesis of triglycerides is also known as the phosphatidic acid pathway, and it is mainly associated with the liver and adipose tissue. All membrane-localized enzymes are coloured dark green in the image. First, dihydroxyacetone phosphate (or glycerone phosphate) from glycolysis is used by the cytosolic enzyme glycerol-3-phosphate dehydrogenase [NAD(+)] to synthesize sn-glycerol 3-phosphate. Second, the mitochondrial outer membrane enzyme glycerol-3-phosphate acyltransferase esterifies an acyl-group to the sn-1 position of sn-glycerol 3-phosphate to form 1-acyl-sn-glycerol 3-phosphate (lysophosphatidic acid or LPA). The next three steps are localized to the endoplasmic reticulum membrane. The enzyme 1-acyl-sn-glycerol-3-phosphate acyltransferase converts LPA into phosphatidic acid (1,2-diacyl-sn-glycerol 3-phosphate) by esterifying an acyl-group to the sn-2 position of the glycerol backbone. Next, magnesium-dependent phosphatidate phosphatase catalyzes the conversion of phosphatidic acid into diacylglycerol. Last, the enzyme diacylglycerol O-acyltransferase synthesizes triacylglycerol from diacylglycerol and a fatty acyl-CoA.

## Proteins
Diacylglycerol O-acyltransferase 1 (Dgat1, Q9Z2A7); Glycerol-3-phosphate acyltransferase 1, mitochondrial (Gpam, Q61586); Phosphatidate phosphatase LPIN1 (Lpin1, Q91ZP3); 1-acyl-sn-glycerol-3-phosphate acyltransferase beta (Agpat2, Q8K3K7); Glycerol-3-phosphate dehydrogenase [NAD(+)], cytoplasmic (Gpd1, P13707)

## Metabolites
Coenzyme A; DG(18:1(9Z)/20:4(8Z,11Z,14Z,17Z)/0:0); Dihydroxyacetone phosphate; Docosahexaenoyl-CoA; Eicosatetraenoyl-CoA; Glycerol 3-phosphate; Hydrogen Ion; LPA(18:1(9Z)/0:0); NAD; NADH; Oleoyl-CoA; PA(18:1(9Z)/20:4(8Z,11Z,14Z,17Z)); Phosphate; TG(18:1(9Z)/20:4(8Z,11Z,14Z,17Z)/22:6(4Z,7Z,10Z,13Z,16Z,19Z)); Water

## Reactions
1. NADH + Dihydroxyacetone phosphate + Hydrogen Ion => NAD + Glycerol 3-phosphate; catalyst: Glycerol-3-phosphate dehydrogenase [NAD(+)], cytoplasmic (Gpd1)
2. Oleoyl-CoA + Glycerol 3-phosphate => Coenzyme A + LPA(18:1(9Z)/0:0); catalyst: Glycerol-3-phosphate acyltransferase 1, mitochondrial (Gpam)
3. Transport: LPA(18:1(9Z)/0:0) [Mitochondrial Outer Membrane] => LPA(18:1(9Z)/0:0) [Endoplasmic Reticulum Membrane]
4. LPA(18:1(9Z)/0:0) + Eicosatetraenoyl-CoA => Coenzyme A + PA(18:1(9Z)/20:4(8Z,11Z,14Z,17Z)); catalyst: 1-acyl-sn-glycerol-3-phosphate acyltransferase beta (Agpat2)
5. Water + PA(18:1(9Z)/20:4(8Z,11Z,14Z,17Z)) => DG(18:1(9Z)/20:4(8Z,11Z,14Z,17Z)/0:0) + Phosphate; catalyst: Phosphatidate phosphatase LPIN1 (Lpin1)
6. Docosahexaenoyl-CoA + DG(18:1(9Z)/20:4(8Z,11Z,14Z,17Z)/0:0) => Coenzyme A + TG(18:1(9Z)/20:4(8Z,11Z,14Z,17Z)/22:6(4Z,7Z,10Z,13Z,16Z,19Z)); catalyst: Diacylglycerol O-acyltransferase 1 (Dgat1)

## Linked pathways
Glycolysis via Dihydroxyacetone phosphate

Pathway: De Novo Triacylglycerol Biosynthesis TG(18:1(9Z)/20:4(8Z,11Z,14Z,17Z)/22:6(4Z,7Z,10Z,13Z,16Z,19Z)) (SMP0066568, PW067578)